Toluene degradation in an organism or community that the file does not name
Subsystem of S79_minglc_871_04-11-2021 (andreas-wagner-uzh/community-assembly-2022), a genome-scale metabolic model of an organism or community that the file does not name. It holds 4 reactions.
The model file names no subsystems; reactions are grouped by the subsystem or pathway that their identifiers have in BiGG, VMH, KEGG or MetaCyc, so a group may be only a fragment of its pathway.

reaction | equation | compartment | EC | gene rule | PMID
rxn07480 | NADH + O2 + H+ + m-Cresol -> H2O + NAD + 3-Hydroxybenzyl alcohol | cytosol | - | - | -
3-Hydroxybenzyl-alcohol:NADP+ oxidoreductase | NADP + 3-Hydroxybenzyl alcohol -> NADPH + H+ + 3-Hydroxybenzaldehyde | cytosol | - | - | -
3-hydroxybenzaldehyde:NAD+ oxidoreductase | H2O + NAD + 3-Hydroxybenzaldehyde -> NADH + H+ + 3-Hydroxybenzoate | cytosol | - | - | -
3-hydroxybenzaldehyde:NADP+ oxidoreductase | H2O + NADP + 3-Hydroxybenzaldehyde -> NADPH + H+ + 3-Hydroxybenzoate | cytosol | - | - | -